Anaplerotic Reactions in an organism or community that the file does not name
Subsystem of Synechocystis-fame.v1 (cnapy-org/metabolic-pathway-maps), a genome-scale metabolic model of an organism or community that the file does not name. It holds 3 reactions.
The model file names no subsystems; reactions are grouped by the subsystem or pathway that their identifiers have in BiGG, VMH, KEGG or MetaCyc, so a group may be only a fragment of its pathway.

- CO2 + H2O + Phosphoenolpyruvate → H+ + Phosphate + Oxaloacetate in the cytosol. phosphoenolpyruvate carboxylase (EC 4.1.1.31), no gene assigned.
- Nicotinamide adenine dinucleotide phosphate + L-Malate → CO2 + Nicotinamide adenine dinucleotide phosphate - reduced + Pyruvate in the cytosol. malic enzyme (NAD) (EC 1.1.1.38, 1.1.1.39), no gene assigned.
- H2O + Diphosphate → H+ + 2 Phosphate in the cytosol. inorganic diphosphatase (EC 3.6.1.1), no gene assigned.